One subsystem of Bacteroides pyogenes DSM20611 (epalanques/MSBHH), a genome-scale metabolic model of Bacteroides pyogenes DSM 20611 = JCM 6294: 13 reactions and 12 genes.

1. 3,4-Dihydroxy-2-butanone-4-phosphate synthase, EC 4.1.99.12
   D-ribulose 5-phosphate(2-) → H+ + 3,4-dihydroxy-2-butanone 4-phosphate + Formate  (cytosol)
   Genes: g.207059.CDS.1366 and g.207059.CDS.1366

2. riboflavin synthase, EC 2.5.1.9
   3,4-dihydroxy-2-butanone 4-phosphate + 4-(1-D-Ribitylamino)-5-aminouracil → 2 H2O + phosphate + 6,7-Dimethyl-8-(1-D-ribityl)lumazine  (cytosol)
   Genes: g.207059.CDS.1180

3. riboflavin synthase, EC 2.5.1.9
   2 6,7-Dimethyl-8-(1-D-ribityl)lumazine → Riboflavin + 4-(1-D-Ribitylamino)-5-aminouracil  (cytosol)
   Genes: g.207059.CDS.1388

4. flavin reductase (NAD), EC 1.5.1.36, 1.5.1.41
   H+ + NADH + Riboflavin → NAD+ + Reduced riboflavin  (cytosol)
   Genes: g.207059.CDS.157

5. riboflavin kinase, EC 2.7.1.26
   ATP + Riboflavin → H+ + ADP + FMN  (cytosol)
   Genes: g.207059.CDS.2542 and g.207059.CDS.2542

6. FMN adenylyltransferase, EC 2.7.7.2
   H+ + ATP + FMN → Diphosphate + FAD  (cytosol)
   Genes: g.207059.CDS.2542 and g.207059.CDS.2542

7. ferroxidase, EC 1.16.3.1
   4 H+ + O2 + 4 Fe2+ → 2 H2O + 4 Fe3+  (cytosol)
   Genes: g.207059.CDS.134

8. GTP cyclohydrolase II, EC 3.5.4.25
   3 H2O + GTP → 2 H+ + Diphosphate + Formate + 2,5-Diamino-6-hydroxy-4-(5-phosphoribosylamino)-pyrimidine  (cytosol)
   Genes: g.207059.CDS.1366

9. diaminohydroxyphosphoribosylaminopyrimidine deaminase, EC 3.5.4.26
   H2O + H+ + 2,5-Diamino-6-hydroxy-4-(5-phosphoribosylamino)-pyrimidine → Ammonium + 5-Amino-6-(5-phosphoribosylamino)uracil  (cytosol)
   Genes: g.207059.CDS.2520 and g.207059.CDS.2520

10. 5-amino-6-(5-phosphoribosylamino)uracil reductase, EC 1.1.1.193
   H+ + NADPH + 5-Amino-6-(5-phosphoribosylamino)uracil → NADP+ + 5-Amino-6-(5-phosphoribitylamino)uracil  (cytosol)
   Genes: g.207059.CDS.2520 or g.207059.CDS.2520

11. pyrimidine phosphatase, EC 3.1.3.-
   H2O + 5-Amino-6-(5-phosphoribitylamino)uracil → phosphate + 4-(1-D-Ribitylamino)-5-aminouracil  (cytosol)
   Genes: unknown gene

12. GTP diphosphokinase, EC 2.7.6.5
   ATP + GTP → H+ + AMP + Guanosine 3-diphosphate 5-triphosphate  (cytosol)
   Genes: g.207059.CDS.2 or g.207059.CDS.495

13. 5-nucleotidase (dTMP), EC 3.1.3.35, 3.1.3.5, 3.1.3.89
   H2O + NMN → phosphate + N-Ribosylnicotinamide  (cytosol)
   Genes: g.207059.CDS.1146 or g.207059.CDS.1596 or g.207059.CDS.2140

Subsystem: Vitamin B2 metabolism